A KEGG organism pathway
Organism: Rhodococcus sp. DK17 (Prokaryotes > Bacteria > Actinomycetota > Rhodococcus)
Projected from a reference pathway through KEGG orthologs, so not all of it need apply to this organism.
Only part of this genome's gene assignments is listed here.

[Reactions]
- Ethanolamine <=> Acetaldehyde. Ethanolamine <=> Acetaldehyde + Ammonia (R00749, EC 4.3.1.7). Catalysed by ethanolamine ammonia-lyase small subunit: eutC (PST05_30990).
- CDP-diacylglycerol => Phosphatidylglycerophosphate. CDP-diacylglycerol + sn-Glycerol 3-phosphate <=> CMP + Phosphatidylglycerophosphate (R01801, EC 2.7.8.5). Catalysed by CDP-diacylglycerol---glycerol-3-phosphate 3-phosphatidyltransferase: pgsA (PST05_34345).

The pathway described above: Glycerophospholipid metabolism - Rhodococcus sp. DK17
KEGG pathway rhdk00564
Class: Metabolism > Lipid metabolism
